One subsystem of 786_O_Zielinski_2017_core (PhysiCelldFBA/dfba_sbml_models), a genome-scale metabolic model of Homo sapiens: 4 reactions and 6 genes.
The model file names no subsystems; reactions are grouped by the subsystem or pathway that their identifiers have in BiGG, VMH, KEGG or MetaCyc, so a group may be only a fragment of its pathway.

- 2 ATP + Bicarbonate + Ammonium → 2 ADP + Carbamoyl phosphate + 2 H+ + Phosphate in the mitochondrion. carbamoyl-phosphate synthase (ammonia) (mitochondria (EC 6.3.4.16, 6.3.5.5), encoded by CPS1 or CPS1.
- L-Glutamine + H2O → L-Glutamate + Ammonium in the mitochondrion. glutaminase (mitochondrial) (EC 1.4.1.13, 1.4.7.1, 3.5.1.2), encoded by GLS or GLS2 or GLS2.
- L-Glutamate + H2O + NADP+ → 2-Oxoglutarate + H+ + NADPH + Ammonium in the mitochondrion. glutamate dehydrogenase (NADP), mitochondrial (EC 1.4.1.13, 1.4.1.3, 1.4.1.4), encoded by GLUD2 or GLUD1.
- 1-Pyrroline-5-carboxylate + 2 H2O + NADP+ → L-Glutamate + H+ + NADPH in the mitochondrion. 1-pyrroline-5-carboxylate dehydrogenase, mitochondrial (EC 1.2.1.88, 1.5.1.12), encoded by ALDH4A1 or ALDH4A1.

Genes: CPS1, GLUD2, GLUD1, GLS, GLS2, ALDH4A1

Subsystem: Glutamate metabolism